One subsystem of AGORA2 Clostridium sp SS2 1, a genome-scale metabolic model of Clostridium sp SS2 1, version 2.01: 14 reactions and 10 genes.

reaction | equation | compartment | EC | gene rule | PMID
dCMP deaminase irreversible | dCMP + H2O + H+ => dUMP + Ammonium | cytosol | - | 411484.7.peg.798 | -
Deoxycytidine Deaminase | Deoxycytidine + H2O + H+ => Deoxyuridine + Ammonium | cytosol | 3.5.4.5 | 411484.7.peg.632 | -
NAD dependent dihydoorotic acid dehydrogenase | (S)-dihydroorotate + NAD+ => H+ + NADH + Orotate | cytosol | - | 411484.7.1289_11.peg or 411484.7.1290_10.peg | -
Dihydropyrimidinase (5, 6-Dihydrouracil) | 5,6-dihydrouracil + H2O => N-carbamoyl-beta-alaninate + H+ | cytosol | 3.5.2.2 | 411484.7.peg.2594 | -
B-Ureidopropionase | N-carbamoyl-beta-alaninate + H2O + 2 H+ => beta-alanine + CO2 + Ammonium | cytosol | 3.5.1.6 | 411484.7.peg.2591 | -
Dihydropyrimidinase (Dihydrothymine) | 5,6-dihydrothymine + H2O => 3-Ureidoisobutyrate + H+ | cytosol | 3.5.2.2 | 411484.7.peg.2594 | -
Beta-Ureidopropionase (D-3-Amino-Isobutanoate Forming) | 3-Ureidoisobutyrate + H2O + 2 H+ => D-3-Amino-isobutanoate + CO2 + Ammonium | cytosol | - | 411484.7.peg.2591 | -
Dihydrothymin Dehydrogenase (NADP) | 5,6-dihydrothymine + NADP+ <=> H+ + NADPH + Thymine | cytosol | 1.3.1.2 | 411484.7.peg.2595 | -
dihydrouracil dehydrogenase (NADP) irreversible | 5,6-dihydrouracil + NADP+ => H+ + NADPH + uracil | cytosol | - | 411484.7.peg.2595 | -
Pyrimidine-Nucleoside Phosphorylase (Uracil) | phosphate + Uridine <=> alpha-D-Ribose 1-phosphate + uracil | cytosol | 2.4.2.2, 2.4.2.3 | 411484.7.peg.1244 | -
pyrimidine nucleoside phosphorylase cytosine | cytosine + alpha-D-Ribose 1-phosphate <=> Cytidine + phosphate | cytosol | 2.4.2.2 | 411484.7.peg.1244 | -
Cytidine Deaminase | Cytidine + H2O + H+ => Ammonium + Uridine | cytosol | 3.5.4.5 | 411484.7.peg.632 | -
DUTP Diphosphatase | dUTP + H2O => dUMP + H+ + Diphosphate | cytosol | 3.6.1.-, 3.6.1.23, 3.6.1.9 | 411484.7.peg.1762 | -
P1,P4-Bis(5-nucleosyl)-tetraphosphate nucleotidohydrolase | H2O + P1,P4-Bis(5-uridyl) tetraphosphate; UppppU <=> 2 H+ + UMP + UTP | cytosol | 3.6.1.17 | 411484.7.peg.1869 | -

Genes: 411484.7.peg.2591, 411484.7.peg.632, 411484.7.peg.798, 411484.7.1289_11.peg, 411484.7.1290_10.peg, 411484.7.peg.2594, 411484.7.peg.2595, 411484.7.peg.1762, 411484.7.peg.1244, 411484.7.peg.1869

Subsystem: Pyrimidine catabolism